# Metabolic pathways - Acetobacter orientalis (part 5 of 6)
KEGG pathway aot01100
Organism: Acetobacter orientalis (Prokaryotes > Bacteria > Alphaproteobacteria > Acetobacter)
Derived from the reference map by orthology, which does not show that the pathway is active here.

## Further reactions
* Ubiquinone + NADH + H+ => Ubiquinol + NAD+. Ubiquinone + NADH + H+ + 4 H+ <=> Ubiquinol + NAD+ + 4 H+ (R11945, EC 7.1.1.2). Catalysed by NADH-quinone oxidoreductase subunit B: AcetOri_orf01025; NADH-quinone oxidoreductase subunit C: AcetOri_orf01024; NADH-quinone oxidoreductase subunit E: AcetOri_orf01022; NADH-quinone oxidoreductase subunit F: AcetOri_orf01019; NADH-quinone oxidoreductase subunit G: AcetOri_orf01015; NADH-quinone oxidoreductase subunit H: AcetOri_orf01013; NADH-quinone oxidoreductase subunit I: AcetOri_orf01012; NADH-quinone oxidoreductase subunit J: AcetOri_orf01011; NADH-quinone oxidoreductase subunit K: AcetOri_orf01010; NADH-quinone oxidoreductase subunit L: AcetOri_orf01009; NADH-quinone oxidoreductase subunit M: AcetOri_orf01557; NADH-quinone oxidoreductase subunit N: AcetOri_orf01007.
* D-Ribose 5-phosphate <=> 5-Phospho-alpha-D-ribose 1-diphosphate. ATP + D-Ribose 5-phosphate <=> AMP + 5-Phospho-alpha-D-ribose 1-diphosphate (R01049, EC 2.7.6.1). Catalysed by ribose-phosphate pyrophosphokinase: AcetOri_orf02133.
* 2-Oxoadipate <=> Glutaryl-CoA. 2-Oxoadipate + CoA + NAD+ <=> Glutaryl-CoA + CO2 + NADH + H+ (R01933, EC 1.2.1.-). Catalysed by dihydrolipoyl dehydrogenase: AcetOri_orf00445, AcetOri_orf01494; 2-oxoglutarate dehydrogenase E2 component (dihydrolipoamide succinyltransferase): AcetOri_orf01496.
* Malonyl-[acyl-carrier protein] + Hexadecanoyl-[acp] <=> 3-Oxostearoyl-[acp]. Hexadecanoyl-[acp] + Malonyl-[acyl-carrier protein] <=> 3-Oxostearoyl-[acp] + Acyl-carrier protein + CO2 (R07762, EC 2.3.1.179, 2.3.1.41). Catalysed by 3-oxoacyl-[acyl-carrier-protein] synthase I: AcetOri_orf02562; 3-oxoacyl-[acyl-carrier-protein] synthase II: AcetOri_orf00384.
* 3-Oxostearoyl-[acp] <=> (3R)-3-Hydroxyoctadecanoyl-[acyl-carrier protein]. 3-Oxostearoyl-[acp] + NADPH + H+ <=> (3R)-3-Hydroxyoctadecanoyl-[acyl-carrier protein] + NADP+ (R07763, EC 1.1.1.100). Catalysed by 3-oxoacyl-[acyl-carrier protein] reductase: AcetOri_orf00388, AcetOri_orf02556, AcetOri_orf04017.
* (3R)-3-Hydroxyoctadecanoyl-[acyl-carrier protein] <=> (2E)-Octadecenoyl-[acp]. (3R)-3-Hydroxyoctadecanoyl-[acyl-carrier protein] <=> (2E)-Octadecenoyl-[acp] + H2O (R07764, EC 2.3.1.-, 4.2.1.-). Catalysed by 3-hydroxyacyl-[acyl-carrier-protein] dehydratase: AcetOri_orf01728.
* (2E)-Octadecenoyl-[acp] <=> Octadecanoyl-[acyl-carrier protein]. (2E)-Octadecenoyl-[acp] + NADH + H+ <=> Octadecanoyl-[acyl-carrier protein] + NAD+ (R07765, EC 1.3.1.9). Catalysed by enoyl-[acyl-carrier protein] reductase I: AcetOri_orf00342; enoyl-[acyl-carrier protein] reductase II: AcetOri_orf00303.
* Retinol <=> Retinal. Retinol + NAD+ <=> Retinal + NADH + H+ (R02124, EC 1.1.1.1). Catalysed by S-(hydroxymethyl)glutathione dehydrogenase / alcohol dehydrogenase: AcetOri_orf03317.
* CoA <=> Acyl-carrier protein. CoA + Apo-[acyl-carrier protein] <=> Adenosine 3',5'-bisphosphate + Acyl-carrier protein (R01625, EC 2.7.8.7). Catalysed by holo-[acyl-carrier protein] synthase: AcetOri_orf01746.
* Pantetheine 4'-phosphate <=> Dephospho-CoA. Dephospho-CoA + H2O <=> Pantetheine 4'-phosphate + AMP (R03036, EC 3.6.1.9). Catalysed by nucleoside triphosphate diphosphatase: AcetOri_orf03589.
* 3-Oxopropanoate <=> beta-Alanine. L-Alanine + 3-Oxopropanoate <=> Pyruvate + beta-Alanine (R00907, EC 2.6.1.18). Catalysed by beta-alanine--pyruvate transaminase: AcetOri_orf04228.
* 3-Oxopropanoate <=> beta-Alanine. beta-Alanine + 2-Oxoglutarate <=> 3-Oxopropanoate + L-Glutamate (R00908, EC 2.6.1.19). Catalysed by 4-aminobutyrate aminotransferase / (S)-3-amino-2-methylpropionate transaminase / 5-aminovalerate transaminase: AcetOri_orf02127.
* Propanoyl-CoA <=> Propanoyl phosphate. Propanoyl-CoA + Orthophosphate <=> Propanoyl phosphate + CoA (R00921, EC 2.3.1.8). Catalysed by phosphate acetyltransferase: AcetOri_orf03706.
* 2,5-Dichloro-4-oxohex-2-enedioate <=> 2,5-Dichloro-carboxymethylenebut-2-en-4-olide. 2,5-Dichloro-carboxymethylenebut-2-en-4-olide + H2O <=> 2,5-Dichloro-4-oxohex-2-enedioate (R06835, EC 3.1.1.45). Catalysed by carboxymethylenebutenolidase: AcetOri_orf01284.
* L-Glutamate <=> L-Glutamine. L-Glutamine + H2O <=> L-Glutamate + Ammonia (R00256, EC 3.5.1.2, 6.3.5.5). Catalysed by carbamoyl-phosphate synthase large subunit: AcetOri_orf00790; carbamoyl-phosphate synthase small subunit: AcetOri_orf00787; phosphoribosylformylglycinamidine synthase subunit PurQ / glutaminase: AcetOri_orf00428.
* L-Glutamate <=> D-Glutamate (R00260, EC 5.1.1.3). Catalysed by glutamate racemase: AcetOri_orf00183.
* 2-Oxoglutarate <=> L-Glutamate. 2 L-Glutamate + NADP+ <=> L-Glutamine + 2-Oxoglutarate + NADPH + H+ (R00114, EC 1.4.1.13). Catalysed by glutamate synthase (NADPH) large chain: AcetOri_orf04500; glutamate synthase (NADPH) small chain: AcetOri_orf04498.
* L-Glutamate <=> (S)-1-Pyrroline-5-carboxylate. (S)-1-Pyrroline-5-carboxylate + NAD+ + 2 H2O <=> L-Glutamate + NADH + H+ (R00707, EC 1.2.1.88). Catalysed by RHH-type transcriptional regulator, proline utilization regulon repressor / proline dehydrogenase / delta 1-pyrroline-5-carboxylate dehydrogenase: AcetOri_orf01640.
* Glyoxylate <=> Glycolate. Glycolate + NADP+ <=> Glyoxylate + NADPH + H+ (R00465, EC 1.1.1.79). Catalysed by glyoxylate/hydroxypyruvate reductase: AcetOri_orf03933, AcetOri_orf04202.
* (4R)-4-Hydroxy-2-oxoglutarate <=> L-erythro-4-Hydroxyglutamate. L-erythro-4-Hydroxyglutamate + 2-Oxoglutarate <=> (4R)-4-Hydroxy-2-oxoglutarate + L-Glutamate (R05052, EC 2.6.1.1). Catalysed by aspartate aminotransferase: AcetOri_orf04558, AcetOri_orf04562.
* L-erythro-4-Hydroxyglutamate <=> L-1-Pyrroline-3-hydroxy-5-carboxylate. L-1-Pyrroline-3-hydroxy-5-carboxylate + NAD+ + 2 H2O <=> L-erythro-4-Hydroxyglutamate + NADH + H+ (R04444, EC 1.2.1.88). Catalysed by RHH-type transcriptional regulator, proline utilization regulon repressor / proline dehydrogenase / delta 1-pyrroline-5-carboxylate dehydrogenase: AcetOri_orf01640.
* L-erythro-4-Hydroxyglutamate <=> L-1-Pyrroline-3-hydroxy-5-carboxylate. L-1-Pyrroline-3-hydroxy-5-carboxylate + NADP+ + 2 H2O <=> L-erythro-4-Hydroxyglutamate + NADPH + H+ (R04445, EC 1.2.1.88). Catalysed by RHH-type transcriptional regulator, proline utilization regulon repressor / proline dehydrogenase / delta 1-pyrroline-5-carboxylate dehydrogenase: AcetOri_orf01640.
* L-erythro-4-Hydroxyglutamate <=> L-4-Hydroxyglutamate semialdehyde. L-erythro-4-Hydroxyglutamate + NADH + H+ <=> L-4-Hydroxyglutamate semialdehyde + NAD+ + H2O (R05051, EC 1.2.1.88). Catalysed by RHH-type transcriptional regulator, proline utilization regulon repressor / proline dehydrogenase / delta 1-pyrroline-5-carboxylate dehydrogenase: AcetOri_orf01640.
* (4R)-4-Hydroxy-2-oxoglutarate <=> L-erythro-4-Hydroxyglutamate. D-Aspartate + (4R)-4-Hydroxy-2-oxoglutarate <=> Oxaloacetate + L-erythro-4-Hydroxyglutamate (R05053, EC 2.6.1.21). Catalysed by D-alanine transaminase: AcetOri_orf03697.
* Glycolaldehyde <=> Glycolate. Glycolaldehyde + NAD+ + H2O <=> Glycolate + NADH + H+ (R01333, EC 1.2.1.21). Catalysed by lactaldehyde dehydrogenase / glycolaldehyde dehydrogenase: AcetOri_orf03045.
* Glycine <=> L-Threonine. L-Threonine <=> Glycine + Acetaldehyde (R00751, EC 4.1.2.48). Catalysed by threonine aldolase: AcetOri_orf02108.
* alpha-Aminopropiononitrile <=> Alanine. alpha-Aminopropiononitrile + 2 H2O <=> Alanine + Ammonia (R03542, EC 3.5.5.1). Catalysed by nitrilase: AcetOri_orf00637, AcetOri_orf04209.
* gamma-Amino-gamma-cyanobutanoate <=> Glutamate. gamma-Amino-gamma-cyanobutanoate + 2 H2O <=> Glutamate + Ammonia (R01887, EC 3.5.5.1). Catalysed by nitrilase: AcetOri_orf00637, AcetOri_orf04209.
* L-Aspartate <=> D-Aspartate (R00491, EC 5.1.1.13). Catalysed by aspartate racemase: AcetOri_orf04779, AcetOri_orf04814.
* Pyruvate <=> (S)-Lactate. (S)-Lactate + 2 Ferricytochrome c <=> Pyruvate + 2 Ferrocytochrome c + 2 H+ (R00196, EC 1.1.2.3). Catalysed by L-lactate dehydrogenase (cytochrome): AcetOri_orf02509.
* Acetate <=> Acetyl adenylate. ATP + Acetate <=> Diphosphate + Acetyl adenylate (R00316, EC 6.2.1.1). Catalysed by acetyl-CoA synthetase: AcetOri_orf00623, AcetOri_orf01630.
* Acetyl adenylate <=> Acetyl-CoA. Acetyl adenylate + CoA <=> AMP + Acetyl-CoA (R00236, EC 6.2.1.1). Catalysed by acetyl-CoA synthetase: AcetOri_orf00623, AcetOri_orf01630.
* alpha-D-Ribose 1,2-cyclic phosphate 5-phosphate <=> D-Ribose 1,5-bisphosphate. alpha-D-Ribose 1,2-cyclic phosphate 5-phosphate + H2O <=> D-Ribose 1,5-bisphosphate (R10205, EC 3.1.4.55). Catalysed by phosphoribosyl 1,2-cyclic phosphate phosphodiesterase: AcetOri_orf00336.
* Methylglyoxal <=> Pyruvate. Methylglyoxal + NAD+ + H2O <=> Pyruvate + NADH + H+ (R00203, EC 1.2.1.22). Catalysed by lactaldehyde dehydrogenase / glycolaldehyde dehydrogenase: AcetOri_orf03045.
* Pyruvate <=> (R)-Lactate. (R)-Lactate + 2 Ferricytochrome c <=> Pyruvate + 2 Ferrocytochrome c + 2 H+ (R00197, EC 1.1.2.4). Catalysed by D-lactate dehydrogenase (cytochrome): AcetOri_orf00688.
* Pyruvate <=> Acetyl-CoA. Pyruvate + CoA + NAD+ <=> Acetyl-CoA + CO2 + NADH + H+ (R00209, EC 1.2.1.104). Catalysed by pyruvate dehydrogenase E1 component subunit alpha: AcetOri_orf00448; pyruvate dehydrogenase E1 component subunit beta: AcetOri_orf00447; dihydrolipoyl dehydrogenase: AcetOri_orf00445, AcetOri_orf01494; pyruvate dehydrogenase E2 component (dihydrolipoyllysine-residue acetyltransferase): AcetOri_orf00446, AcetOri_orf04023.
* Pyruvate <=> (R)-Lactate. (R)-Lactate + NAD+ <=> Pyruvate + NADH + H+ (R00704, EC 1.1.1.28). Catalysed by D-lactate dehydrogenase (quinone): AcetOri_orf01490.
* Pyruvate <=> L-Cysteine. L-Cysteine + H2O <=> Hydrogen sulfide + Pyruvate + Ammonia (R00782, EC 4.4.1.13). Catalysed by cysteine-S-conjugate beta-lyase: AcetOri_orf00413.
* L-Cystine <=> Thiocysteine. L-Cystine + H2O <=> Pyruvate + Ammonia + Thiocysteine (R02408, EC 4.4.1.13). Catalysed by cysteine-S-conjugate beta-lyase: AcetOri_orf00413.
* L-Cysteate <=> 3-Sulfopyruvate. L-Cysteate + 2-Oxoglutarate <=> 3-Sulfopyruvate + L-Glutamate (R02433, EC 2.6.1.1). Catalysed by aspartate aminotransferase: AcetOri_orf04558, AcetOri_orf04562.
* Pyruvate <=> D-Alanine. D-Alanine + 2-Oxoglutarate <=> Pyruvate + D-Glutamate (R01148, EC 2.6.1.21). Catalysed by D-alanine transaminase: AcetOri_orf03697.
* D-Alanine <=> D-Alanyl-D-alanine. ATP + 2 D-Alanine <=> ADP + Orthophosphate + D-Alanyl-D-alanine (R01150, EC 6.3.2.4). Catalysed by D-alanine-D-alanine ligase: AcetOri_orf04690.
* Pyruvate <=> D-Alanine. D-Amino acid + Pyruvate <=> 2-Oxo acid + D-Alanine (R01344, EC 2.6.1.21). Catalysed by D-alanine transaminase: AcetOri_orf03697.
* Pyruvate <=> Mercaptopyruvate. Mercaptopyruvate + Thioredoxin <=> Hydrogen sulfide + Pyruvate + Thioredoxin disulfide (R03105, EC 2.8.1.2). Catalysed by thiosulfate/3-mercaptopyruvate sulfurtransferase: AcetOri_orf00414.
* L-Cysteine <=> D-Cysteine (R00903, EC 5.1.1.10). Catalysed by amino-acid racemase: AcetOri_orf04813.
* 3-Sulfinylpyruvate <=> 3-Sulfino-L-alanine. 3-Sulfino-L-alanine + 2-Oxoglutarate <=> 3-Sulfinylpyruvate + L-Glutamate (R02619, EC 2.6.1.1). Catalysed by aspartate aminotransferase: AcetOri_orf04558, AcetOri_orf04562.
* 3-Sulfino-L-alanine <=> Sulfur dioxide. 3-Sulfino-L-alanine <=> L-Alanine + Sulfur dioxide (R00863, EC 4.1.1.12). Catalysed by aspartate 4-decarboxylase: AcetOri_orf02602, AcetOri_orf04014.
* L-Cysteine + [Enzyme]-cysteine <=> [Enzyme]-S-sulfanylcysteine. [Enzyme]-cysteine + L-Cysteine <=> [Enzyme]-S-sulfanylcysteine + L-Alanine (R07460, EC 2.8.1.7). Catalysed by cysteine desulfurase: AcetOri_orf02845, AcetOri_orf02847.
* Pyruvate <=> (R)-Lactate. (R)-Lactate + Quinone <=> Pyruvate + Hydroquinone (R11591, EC 1.1.5.12). Catalysed by D-lactate dehydrogenase (quinone): AcetOri_orf01490.
* Mercaptopyruvate <=> L-Cysteine. L-Cysteine + 2-Oxoglutarate <=> Mercaptopyruvate + Glutamate (R00896, EC 2.6.1.1). Catalysed by aspartate aminotransferase: AcetOri_orf04558, AcetOri_orf04562.
* Phosphoenolpyruvate <=> Pyruvate. Nucleoside triphosphate + Pyruvate <=> NDP + Phosphoenolpyruvate (R02320, EC 2.7.1.40). Catalysed by pyruvate kinase: AcetOri_orf04072.
* 2-Oxoglutarate <=> Succinyl-CoA. 2-Oxoglutarate + CoA + NAD+ <=> Succinyl-CoA + CO2 + NADH + H+ (R08549, EC 1.2.1.105). Catalysed by 2-oxoglutarate dehydrogenase E1 component: AcetOri_orf01501; dihydrolipoyl dehydrogenase: AcetOri_orf00445, AcetOri_orf01494; 2-oxoglutarate dehydrogenase E2 component (dihydrolipoamide succinyltransferase): AcetOri_orf01496.
* D-Glutamate <=> D-Glutamine. D-Glutamine + H2O <=> D-Glutamate + Ammonia (R01579, EC 3.5.1.2). Catalysed by phosphoribosylformylglycinamidine synthase subunit PurQ / glutaminase: AcetOri_orf00428.
* L-Glutamine <=> D-Glutamine (R00579, EC 5.1.1.10). Catalysed by amino-acid racemase: AcetOri_orf04813.
* Long-chain acyl-[acyl-carrier protein] <=> 5'-Methylthioadenosine. Acyl-[acyl-carrier protein] + S-Adenosyl-L-methionine <=> Acyl-carrier protein + 5'-Methylthioadenosine + N-Acyl-L-homoserine lactone (R08940, EC 2.3.1.184). Catalysed by acyl homoserine lactone synthase: AcetOri_orf01265, AcetOri_orf04004.
* (S)-Methylmalonate semialdehyde <=> L-3-Aminoisobutanoate. L-Alanine + (S)-Methylmalonate semialdehyde <=> Pyruvate + L-3-Aminoisobutanoate (R04187, EC 2.6.1.18). Catalysed by beta-alanine--pyruvate transaminase: AcetOri_orf04228.
* (S)-Methylmalonate semialdehyde <=> L-3-Aminoisobutanoate. L-3-Aminoisobutanoate + 2-Oxoglutarate <=> (S)-Methylmalonate semialdehyde + L-Glutamate (R04188, EC 2.6.1.22). Catalysed by 4-aminobutyrate aminotransferase / (S)-3-amino-2-methylpropionate transaminase / 5-aminovalerate transaminase: AcetOri_orf02127.
* D-Phenylalanine <=> Phenylpyruvate. D-Phenylalanine + H2O + Quinone <=> Phenylpyruvate + Ammonia + Hydroquinone (R01374, EC 1.4.5.1). Catalysed by D-amino-acid dehydrogenase: AcetOri_orf02677, AcetOri_orf04355.
* D-Phenylalanine <=> Phenylpyruvate. D-Phenylalanine + 2-Oxoglutarate <=> Phenylpyruvate + D-Glutamate (R01582, EC 2.6.1.21). Catalysed by D-alanine transaminase: AcetOri_orf03697.
* L-Phenylalanine <=> Phenethylamine. L-Phenylalanine <=> Phenethylamine + CO2 (R00699, EC 4.1.1.28). Catalysed by aromatic-L-amino-acid/L-tryptophan decarboxylase: AcetOri_orf00274.
* GTP <=> GMP. GTP + H2O <=> GMP + Diphosphate (R00426, EC 3.6.1.9). Catalysed by nucleoside triphosphate diphosphatase: AcetOri_orf03589.
* GTP <=> Guanosine 3'-diphosphate 5'-triphosphate. ATP + GTP <=> AMP + Guanosine 3'-diphosphate 5'-triphosphate (R00429, EC 2.7.6.5). Catalysed by GTP diphosphokinase / guanosine-3',5'-bis(diphosphate) 3'-diphosphatase: AcetOri_orf01747.
* Guanosine 3'-diphosphate 5'-triphosphate <=> Guanosine 3',5'-bis(diphosphate). Guanosine 3'-diphosphate 5'-triphosphate + H2O <=> Guanosine 3',5'-bis(diphosphate) + Orthophosphate (R03409, EC 3.6.1.11, 3.6.1.40). Catalysed by exopolyphosphatase / guanosine-5'-triphosphate,3'-diphosphate pyrophosphatase: AcetOri_orf00699, AcetOri_orf04898.
* Guanosine 3',5'-bis(diphosphate) <=> GDP. Guanosine 3',5'-bis(diphosphate) + H2O <=> GDP + Diphosphate (R00336, EC 3.1.7.2). Catalysed by GTP diphosphokinase / guanosine-3',5'-bis(diphosphate) 3'-diphosphatase: AcetOri_orf01747.
* GDP <=> GTP. GTP + Pyruvate <=> GDP + Phosphoenolpyruvate (R00430, EC 2.7.1.40). Catalysed by pyruvate kinase: AcetOri_orf04072.
* GTP <=> 3',5'-Cyclic GMP. GTP <=> 3',5'-Cyclic GMP + Diphosphate (R00434, EC 4.6.1.1). Catalysed by adenylate cyclase: AcetOri_orf04902.
* Guanine <=> GMP. GMP + Diphosphate <=> Guanine + 5-Phospho-alpha-D-ribose 1-diphosphate (R01229, EC 2.4.2.22). Catalysed by xanthine phosphoribosyltransferase: AcetOri_orf01253.
* Xanthine <=> Xanthosine 5'-phosphate. Xanthosine 5'-phosphate + Diphosphate <=> Xanthine + 5-Phospho-alpha-D-ribose 1-diphosphate (R02142, EC 2.4.2.22). Catalysed by xanthine phosphoribosyltransferase: AcetOri_orf01253.
* dGTP <=> dGMP. dGTP + H2O <=> dGMP + Diphosphate (R01855, EC 3.6.1.-). Catalysed by XTP/dITP diphosphohydrolase: AcetOri_orf03148.
* dGTP <=> Deoxyguanosine. dGTP + H2O <=> Deoxyguanosine + Triphosphate (R01856, EC 3.1.5.1). Catalysed by dGTPase: AcetOri_orf01880.
* Tetrahydrofolate <=> 10-Formyltetrahydrofolate. 10-Formyltetrahydrofolate + H2O <=> Formate + Tetrahydrofolate (R00944, EC 3.5.1.10). Catalysed by formyltetrahydrofolate deformylase: AcetOri_orf03867.
* Folinic acid <=> 5,10-Methenyltetrahydrofolate. ATP + Folinic acid + H+ <=> ADP + Orthophosphate + 5,10-Methenyltetrahydrofolate (R02301, EC 6.3.3.2). Catalysed by 5-formyltetrahydrofolate cyclo-ligase: AcetOri_orf02282.
* Tetrahydrofolate <=> 10-Formyltetrahydrofolate. L-Methionyl-tRNA + 10-Formyltetrahydrofolate <=> Tetrahydrofolate + N-Formylmethionyl-tRNA (R03940, EC 2.1.2.9). Catalysed by methionyl-tRNA formyltransferase: AcetOri_orf01702.
* Tetrahydrofolate <=> 5,10-Methenyltetrahydrofolate. 5'-Phosphoribosylglycinamide + 5,10-Methenyltetrahydrofolate + H2O <=> 5'-Phosphoribosyl-N-formylglycinamide + Tetrahydrofolate (R04326, EC 2.1.2.2). Catalysed by phosphoribosylglycinamide formyltransferase 1: AcetOri_orf04887.
* Thiosulfate <=> Sulfite. Thiosulfate + Cyanide ion <=> Sulfite + Thiocyanate (R01931, EC 2.8.1.1). Catalysed by thiosulfate/3-mercaptopyruvate sulfurtransferase: AcetOri_orf00414.
* Adenosine <=> Adenine. Adenosine + Orthophosphate <=> Adenine + alpha-D-Ribose 1-phosphate (R01561, EC 2.4.2.1). Catalysed by purine-nucleoside/S-methyl-5'-thioadenosine phosphorylase / adenosine deaminase: AcetOri_orf01911.
* AMP <=> Adenine. AMP + Diphosphate <=> Adenine + 5-Phospho-alpha-D-ribose 1-diphosphate (R00190, EC 2.4.2.7). Catalysed by adenine phosphoribosyltransferase: AcetOri_orf03210.
* ATP <=> AMP. ATP + H2O <=> AMP + Diphosphate (R00087, EC 3.6.1.9). Catalysed by nucleoside triphosphate diphosphatase: AcetOri_orf03589.
* ATP <=> 3',5'-Cyclic AMP. ATP <=> 3',5'-Cyclic AMP + Diphosphate (R00089, EC 4.6.1.1). Catalysed by adenylate cyclase: AcetOri_orf04902.
* dATP <=> dADP. dATP + Pyruvate <=> dADP + Phosphoenolpyruvate (R01138, EC 2.7.1.40). Catalysed by pyruvate kinase: AcetOri_orf04072.
* dADP <=> dAMP. ATP + dAMP <=> ADP + dADP (R01547, EC 2.7.4.3). Catalysed by adenylate kinase: AcetOri_orf05038.
* Deoxyadenosine <=> Deoxyinosine. Deoxyadenosine + H2O <=> Deoxyinosine + Ammonia (R02556, EC 3.5.4.4). Catalysed by adenosine deaminase: AcetOri_orf02205.
* Methanesulfonic acid <=> Sulfite. Methanesulfonic acid + Reduced FMN + Oxygen <=> FMN + Sulfite + H2O + Formaldehyde (R10206, EC 1.14.14.34, 1.14.14.5). Catalysed by alkanesulfonate monooxygenase: AcetOri_orf04305.
* L-Methionine <=> L-Methionine S-oxide. L-Methionine + Thioredoxin disulfide + H2O <=> L-Methionine S-oxide + Thioredoxin (R02025, EC 1.8.4.14). Catalysed by L-methionine (R)-S-oxide reductase: AcetOri_orf01982.
* Cob(I)yrinate a,c diamide <=> Adenosyl cobyrinate a,c diamide. Cob(I)yrinate a,c diamide + ATP <=> Adenosyl cobyrinate a,c diamide + Triphosphate (R05220, EC 2.5.1.17). Catalysed by cob(I)alamin adenosyltransferase: AcetOri_orf01621; cob(I)alamin adenosyltransferase: AcetOri_orf03956.
* 1-(5'-Phosphoribosyl)-5-amino-4-imidazolecarboxamide <=> 5-Amino-4-imidazolecarboxyamide. 1-(5'-Phosphoribosyl)-5-amino-4-imidazolecarboxamide + Diphosphate <=> 5-Amino-4-imidazolecarboxyamide + 5-Phospho-alpha-D-ribose 1-diphosphate (R04378, EC 2.4.2.7). Catalysed by adenine phosphoribosyltransferase: AcetOri_orf03210.
* Dimethylallyl diphosphate <=> tRNA containing 6-isopentenyladenosine. Dimethylallyl diphosphate + tRNA adenine <=> Diphosphate + tRNA containing 6-isopentenyladenosine (R01122, EC 2.5.1.75). Catalysed by tRNA dimethylallyltransferase: AcetOri_orf04638.
* D-Fructose <=> D-Fructose 6-phosphate. ATP + D-Fructose <=> ADP + D-Fructose 6-phosphate (R00760, EC 2.7.1.4). Catalysed by fructokinase: AcetOri_orf00705.
* D-Fructose 1-phosphate <=> Glycerone phosphate. D-Fructose 1-phosphate <=> Glycerone phosphate + D-Glyceraldehyde (R02568, EC 4.1.2.13). Catalysed by fructose-bisphosphate aldolase, class I: AcetOri_orf02277.
* alpha-D-Glucose <=> beta-D-Glucose (R01602, EC 5.1.3.3). Catalysed by aldose 1-epimerase: AcetOri_orf01816.
* CTP <=> CMP. CTP + H2O <=> CMP + Diphosphate (R00515, EC 3.6.1.9, 3.6.1.-). Catalysed by nucleoside triphosphate diphosphatase: AcetOri_orf03589; nucleoside triphosphate pyrophosphatase: AcetOri_orf03028, AcetOri_orf04375.
* CDP <=> CMP. ATP + CMP <=> ADP + CDP (R00512, EC 2.7.4.25). Catalysed by CMP/dCMP kinase: AcetOri_orf03138.
* dCTP <=> dUTP. dCTP + H2O <=> dUTP + Ammonia (R02325, EC 3.5.4.13). Catalysed by dCTP deaminase: AcetOri_orf02078.
* dUDP <=> dUMP. ATP + dUMP <=> ADP + dUDP (R02098, EC 2.7.4.9). Catalysed by dTMP kinase: AcetOri_orf00331.
* L-Lysine <=> (3S)-3,6-Diaminohexanoate (R00461, EC 5.4.3.2). Catalysed by lysine 2,3-aminomutase: AcetOri_orf02262.
* D-Lysine <=> 6-Amino-2-oxohexanoate. D-Lysine + 2-Oxo acid <=> 6-Amino-2-oxohexanoate + D-Amino acid (R02851, EC 2.6.1.21). Catalysed by D-alanine transaminase: AcetOri_orf03697.
* L-Serine <=> D-Serine (R00589, EC 5.1.1.10). Catalysed by amino-acid racemase: AcetOri_orf04813.
* L-Serine <=> 5,10-Methylenetetrahydromethanopterin. L-Serine + 5,6,7,8-Tetrahydromethanopterin <=> 5,10-Methylenetetrahydromethanopterin + Glycine + H2O (R09099, EC 2.1.2.1). Catalysed by glycine hydroxymethyltransferase: AcetOri_orf04623.
* Chitobiose <=> N-Acetyl-D-glucosamine. Chitobiose + H2O <=> 2 N-Acetyl-D-glucosamine (R00022, EC 3.2.1.52). Catalysed by hexosaminidase: AcetOri_orf04186.
* Uroporphyrinogen I <=> Coproporphyrinogen I. Uroporphyrinogen I <=> Coproporphyrinogen I + 4 CO2 (R04972, EC 4.1.1.37). Catalysed by uroporphyrinogen decarboxylase: AcetOri_orf03027.
* Heme <=> Heme O. Heme + H2O + trans,trans-Farnesyl diphosphate <=> Heme O + Diphosphate (R07411, EC 2.5.1.141). Catalysed by heme o synthase: AcetOri_orf01092.
* Hydroxyproline <=> L-1-Pyrroline-3-hydroxy-5-carboxylate. Hydroxyproline + NAD+ <=> L-1-Pyrroline-3-hydroxy-5-carboxylate + NADH + H+ (R03291, EC 1.5.1.2). Catalysed by pyrroline-5-carboxylate reductase: AcetOri_orf02968.
* Hydroxyproline <=> L-1-Pyrroline-3-hydroxy-5-carboxylate. Hydroxyproline + NADP+ <=> L-1-Pyrroline-3-hydroxy-5-carboxylate + NADPH + H+ (R03293, EC 1.5.1.2). Catalysed by pyrroline-5-carboxylate reductase: AcetOri_orf02968.
* UMP <=> UTP. UTP + H2O <=> UMP + Diphosphate (R00662, EC 3.6.1.9, 3.6.1.-). Catalysed by nucleoside triphosphate diphosphatase: AcetOri_orf03589; nucleoside triphosphate pyrophosphatase: AcetOri_orf03028, AcetOri_orf04375.
* UMP <=> Uracil. UMP + Diphosphate <=> Uracil + 5-Phospho-alpha-D-ribose 1-diphosphate (R00966, EC 2.4.2.9). Catalysed by uracil phosphoribosyltransferase: AcetOri_orf01258.
* Riboflavin <=> FMN. FMN + H2O <=> Riboflavin + Orthophosphate (R00548, EC 3.1.3.2). Catalysed by acid phosphatase (class A): AcetOri_orf01841.
* Thiamin diphosphate <=> Thiamin triphosphate. Thiamin diphosphate + ADP <=> Thiamin triphosphate + AMP (R11319, EC 2.7.4.3). Catalysed by adenylate kinase: AcetOri_orf05038.
* 1-Phosphatidyl-D-myo-inositol <=> Inositol 1-phosphate. 1-Phosphatidyl-D-myo-inositol + H2O <=> Inositol 1-phosphate + 1,2-Diacyl-sn-glycerol (R03332, EC 3.1.4.3). Catalysed by phospholipase C: AcetOri_orf01897, AcetOri_orf03899, AcetOri_orf04800.
* Inositol 1-phosphate <=> myo-Inositol. Inositol 1-phosphate + H2O <=> myo-Inositol + Orthophosphate (R01185, EC 3.1.3.25). Catalysed by myo-inositol-1(or 4)-monophosphatase: AcetOri_orf00378, AcetOri_orf01270.
* Menaquinone <=> Menaquinol. Menaquinone + H+ + NADH <=> Menaquinol + NAD+ (R02964, EC 1.6.5.2). Catalysed by NAD(P)H dehydrogenase (quinone): AcetOri_orf01391.
* 2-Polyprenyl-6-methoxyphenol <=> 2-Polyprenyl-6-methoxy-1,4-benzoquinone. 2-Polyprenyl-6-methoxyphenol + Oxygen <=> 2-Polyprenyl-6-methoxy-1,4-benzoquinone + H2O (R08773, EC 1.14.13.-). Catalysed by 2-octaprenyl-6-methoxyphenol hydroxylase: AcetOri_orf01290.
* 2-Polyprenyl-6-methoxy-1,4-benzoquinone <=> 2-Polyprenyl-3-methyl-6-methoxy-1,4-benzoquinone. 2-Polyprenyl-6-methoxy-1,4-benzoquinone + S-Adenosyl-L-methionine <=> 2-Polyprenyl-3-methyl-6-methoxy-1,4-benzoquinone + S-Adenosyl-L-homocysteine (R08774). Catalysed by demethylmenaquinone methyltransferase / 2-methoxy-6-polyprenyl-1,4-benzoquinol methylase: AcetOri_orf00479, AcetOri_orf02572.
* Links Ubiquinol and Ubiquinone. 2 Ubiquinol + Oxygen + 4 H+ <=> 2 Ubiquinone + 2 H2O + 4 H+ (R11325, EC 7.1.1.7). Catalysed by cytochrome bd ubiquinol oxidase subunit I: AcetOri_orf03335, AcetOri_orf04101; cytochrome bd ubiquinol oxidase subunit II: AcetOri_orf03333, AcetOri_orf04102.
* Links Ubiquinol and Ubiquinone. 2 Ubiquinol + Oxygen + 8 H+ <=> 2 Ubiquinone + 2 H2O + 8 H+ (R11335, EC 7.1.1.3). Catalysed by cytochrome o ubiquinol oxidase subunit II: AcetOri_orf03235; cytochrome o ubiquinol oxidase subunit I: AcetOri_orf03236.
* meso-2,6-Diaminoheptanedioate <=> UDP-N-acetylmuramoyl-L-alanyl-gamma-D-glutamyl-meso-2,6-diaminopimelate. ATP + UDP-N-acetylmuramoyl-L-alanyl-D-glutamate + meso-2,6-Diaminoheptanedioate <=> ADP + Orthophosphate + UDP-N-acetylmuramoyl-L-alanyl-gamma-D-glutamyl-meso-2,6-diaminopimelate (R02788, EC 6.3.2.13). Catalysed by UDP-N-acetylmuramoyl-L-alanyl-D-glutamate--2,6-diaminopimelate ligase: AcetOri_orf04703.
* UDP-N-acetylmuramoyl-L-alanyl-gamma-D-glutamyl-meso-2,6-diaminopimelate <=> UDP-N-acetylmuramoyl-L-alanyl-D-glutamyl-6-carboxy-L-lysyl-D-alanyl-D-alanine. ATP + UDP-N-acetylmuramoyl-L-alanyl-gamma-D-glutamyl-meso-2,6-diaminopimelate + D-Alanyl-D-alanine <=> ADP + Orthophosphate + UDP-N-acetylmuramoyl-L-alanyl-D-glutamyl-6-carboxy-L-lysyl-D-alanyl-D-alanine (R04617, EC 6.3.2.10). Catalysed by UDP-N-acetylmuramoyl-tripeptide--D-alanyl-D-alanine ligase: AcetOri_orf04700.
* UDP-N-acetylmuramoyl-L-alanyl-D-glutamyl-6-carboxy-L-lysyl-D-alanyl-D-alanine <=> Undecaprenyl-diphospho-N-acetylmuramoyl-L-alanyl-D-glutamyl-meso-2,6-diaminopimeloyl-D-alanyl-D-alanine. UDP-N-acetylmuramoyl-L-alanyl-D-glutamyl-6-carboxy-L-lysyl-D-alanyl-D-alanine + di-trans,poly-cis-Undecaprenyl phosphate <=> UMP + Undecaprenyl-diphospho-N-acetylmuramoyl-L-alanyl-D-glutamyl-meso-2,6-diaminopimeloyl-D-alanyl-D-alanine (R05630, EC 2.7.8.13). Catalysed by phospho-N-acetylmuramoyl-pentapeptide-transferase: AcetOri_orf04699.
* Undecaprenyl-diphospho-N-acetylmuramoyl-L-alanyl-D-glutamyl-meso-2,6-diaminopimeloyl-D-alanyl-D-alanine <=> Undecaprenyl-diphospho-N-acetylmuramoyl-(N-acetylglucosamine)-L-alanyl-D-glutamyl-meso-2,6-diaminopimeloyl-D-alanyl-D-alanine. Undecaprenyl-diphospho-N-acetylmuramoyl-L-alanyl-D-glutamyl-meso-2,6-diaminopimeloyl-D-alanyl-D-alanine + UDP-N-acetyl-alpha-D-glucosamine <=> Undecaprenyl-diphospho-N-acetylmuramoyl-(N-acetylglucosamine)-L-alanyl-D-glutamyl-meso-2,6-diaminopimeloyl-D-alanyl-D-alanine + UDP (R05032, EC 2.4.1.227). Catalysed by UDP-N-acetylglucosamine--N-acetylmuramyl-(pentapeptide) pyrophosphoryl-undecaprenol N-acetylglucosamine transferase: AcetOri_orf04695.
* UDP-glucose <=> D-Glucose 1-phosphate. UDP-glucose + H2O <=> UMP + D-Glucose 1-phosphate (R00287, EC 3.6.1.9). Catalysed by nucleoside triphosphate diphosphatase: AcetOri_orf03589.
* alpha,alpha-Trehalose <=> D-Glucose. alpha,alpha-Trehalose + H2O <=> 2 D-Glucose (R00010, EC 3.2.1.28). Catalysed by alpha,alpha-trehalase: AcetOri_orf02821.
* UDP-glucose <=> alpha,alpha'-Trehalose 6-phosphate. UDP-glucose + alpha-D-Glucose 6-phosphate <=> UDP + alpha,alpha'-Trehalose 6-phosphate (R02737, EC 2.4.1.15). Catalysed by trehalose 6-phosphate synthase: AcetOri_orf02320.
* alpha,alpha'-Trehalose 6-phosphate <=> alpha,alpha-Trehalose. alpha,alpha'-Trehalose 6-phosphate + H2O <=> alpha,alpha-Trehalose + Orthophosphate (R02778, EC 3.1.3.12). Catalysed by trehalose 6-phosphate phosphatase: AcetOri_orf02321.
* UDP-glucose <=> Cellulose. UDP-glucose + Cellulose <=> UDP + Cellulose (R02889, EC 2.4.1.12). Catalysed by cellulose synthase (UDP-forming): AcetOri_orf02615, AcetOri_orf03727.
* O-Succinyl-L-homoserine <=> L-Homocysteine. O-Succinyl-L-homoserine + Hydrogen sulfide <=> L-Homocysteine + Succinate (R01288, EC 2.5.1.-). Catalysed by O-succinylhomoserine sulfhydrylase: AcetOri_orf01335.
* 3-Indoleacetonitrile <=> Indole-3-acetate. 3-Indoleacetonitrile + 2 H2O <=> Indole-3-acetate + Ammonia (R03093, EC 3.5.5.1). Catalysed by nitrilase: AcetOri_orf00637, AcetOri_orf04209.
* 3-Hydroxyanthranilate <=> Cinnavalininate. 2 3-Hydroxyanthranilate + 4 Oxygen <=> Cinnavalininate + 2 Superoxide + 2 Hydrogen peroxide + 2 H+ (R02670, EC 1.11.1.6). Catalysed by catalase: AcetOri_orf03841.
* Nicotinate D-ribonucleotide <=> Nicotinate. Nicotinate D-ribonucleotide + Diphosphate + ADP + Orthophosphate <=> Nicotinate + 5-Phospho-alpha-D-ribose 1-diphosphate + ATP + H2O + H+ (R01724, EC 6.3.4.21). Catalysed by nicotinate phosphoribosyltransferase: AcetOri_orf04658.
* Nicotinate <=> Nicotinamide. Nicotinamide + H2O <=> Nicotinate + Ammonia (R01268, EC 3.5.1.19). Catalysed by nicotinamidase/pyrazinamidase: AcetOri_orf03739.
* Nicotinate D-ribonucleotide <=> Deamino-NAD+. Deamino-NAD+ + H2O <=> AMP + Nicotinate D-ribonucleotide (R03004, EC 3.6.1.9). Catalysed by nucleoside triphosphate diphosphatase: AcetOri_orf03589.
* NAD+ <=> NADP+. ATP + NAD+ <=> ADP + NADP+ (R00104, EC 2.7.1.23). Catalysed by NAD+ kinase: AcetOri_orf04517.
* dGDP <=> dGTP. dGTP + Pyruvate <=> dGDP + Phosphoenolpyruvate (R01858, EC 2.7.1.40). Catalysed by pyruvate kinase: AcetOri_orf04072.
* dGDP <=> dGMP. ATP + dGMP <=> ADP + dGDP (R02090, EC 2.7.4.8). Catalysed by guanylate kinase: AcetOri_orf01670.
* dCDP <=> dCMP. ATP + dCMP <=> ADP + dCDP (R01665, EC 2.7.4.25). Catalysed by CMP/dCMP kinase: AcetOri_orf03138.
* L-Alanine <=> L-Aspartate. L-Aspartate <=> L-Alanine + CO2 (R00397, EC 4.1.1.12). Catalysed by aspartate 4-decarboxylase: AcetOri_orf02602, AcetOri_orf04014.
* L-Alanine <=> D-Alanine (R00401, EC 5.1.1.1). Catalysed by alanine racemase: AcetOri_orf02679.
* Formate <=> CO2. Formate + NAD+ <=> H+ + CO2 + NADH (R00519, EC 1.17.1.9). Catalysed by formate dehydrogenase iron-sulfur subunit: AcetOri_orf00681; formate dehydrogenase subunit gamma: AcetOri_orf00678.
* L-Arginine <=> D-Arginine (R00567, EC 5.1.1.10). Catalysed by amino-acid racemase: AcetOri_orf04813.
* D-Arginine <=> 5-Guanidino-2-oxopentanoate. D-Arginine + 2-Oxo acid <=> 5-Guanidino-2-oxopentanoate + D-Amino acid (R02924, EC 2.6.1.21). Catalysed by D-alanine transaminase: AcetOri_orf03697.
* Indole <=> L-Tryptophan. L-Serine + Indole <=> L-Tryptophan + H2O (R00674, EC 4.2.1.20). Catalysed by tryptophan synthase alpha chain: AcetOri_orf03404; tryptophan synthase beta chain: AcetOri_orf03402.
* 3-Dehydroshikimate <=> Shikimate. Shikimate + PQQ <=> 3-Dehydroshikimate + PQQH2 (R02415, EC 1.1.5.8). Catalysed by quinate dehydrogenase (quinone): AcetOri_orf04113.
* Pyridoxal phosphate <=> Pyridoxamine phosphate. Pyridoxamine phosphate + H2O + Oxygen <=> Pyridoxal phosphate + Ammonia + Hydrogen peroxide (R00277, EC 1.4.3.5). Catalysed by pyridoxamine 5'-phosphate oxidase: AcetOri_orf00341.
* D-Gluconic acid <=> D-Glucono-1,5-lactone. D-Glucono-1,5-lactone + H2O <=> D-Gluconic acid (R01519, EC 3.1.1.17). Catalysed by gluconolactonase: AcetOri_orf04077.
* D-Glucono-1,5-lactone <=> D-Glucose. D-Glucose + Ubiquinone <=> D-Glucono-1,5-lactone + Ubiquinol (R06620, EC 1.1.5.2). Catalysed by quinoprotein glucose dehydrogenase: AcetOri_orf01822, AcetOri_orf02037.
